Lysine metabolism in Yokenella regensburgei ATCC 43003
Subsystem of AGORA 1.03 Yokenella regensburgei ATCC 43003, a genome-scale metabolic model of Yokenella regensburgei ATCC 43003. It holds 8 reactions and 11 genes.

1. Lysine biosynthesis AAA pathway 2/AcetylCoA to Lysine
   N2-Acetyl-L-aminoadipyl-delta-phosphate + NADPH → N2-Acetyl-L-aminoadipate semialdehyde + NADP+ + phosphate  (cytosol)
   Genes: g.23117.CDS.4350 or g.23117.CDS.1794

2. L-2-Amino-6-oxopimelate conversion to 2,3,4,5-Tetrahydrodipicolinate (spontaneous)
   L-2-Amino-6-oxopimelate → H2O + H+ + 2,3,4,5-Tetrahydrodipicolinate  (cytosol)
   Genes: unknown gene

3. tetrahydrodipicolinate succinylase, EC 2.3.1.117
   H2O + Succinyl-CoA + 2,3,4,5-Tetrahydrodipicolinate → CoA + N-Succinyl-2-L-amino-6-oxoheptanedioate  (cytosol)
   Genes: g.23117.CDS.399 or g.23117.CDS.399

4. succinyldiaminopimelate transaminase, EC 2.6.1.17
   2-Oxoglutarate + N-Succinyl-LL-2,6-diaminoheptanedioate ⇌ L-glutamate(1-) + N-Succinyl-2-L-amino-6-oxoheptanedioate  (cytosol)
   Genes: g.23117.CDS.1863

5. succinyl-diaminopimelate desuccinylase, EC 3.5.1.18
   H2O + N-Succinyl-LL-2,6-diaminoheptanedioate → LL-2,6-Diaminoheptanedioate + Succinate  (cytosol)
   Genes: g.23117.CDS.4320

6. diaminopimelate epimerase, EC 5.1.1.7
   LL-2,6-Diaminoheptanedioate ⇌ meso-2,6-Diaminoheptanedioate  (cytosol)
   Genes: g.23117.CDS.366

7. diaminopimelate decarboxylase, EC 4.1.1.20
   meso-2,6-Diaminoheptanedioate + H+ → CO2 + L-lysinium(1+)  (cytosol)
   Genes: g.23117.CDS.4315 or g.23117.CDS.1094

8. lysine decarboxylase, EC 4.1.1.18
   H+ + L-lysinium(1+) → 1,5-Diaminopentane + CO2  (cytosol)
   Genes: g.23117.CDS.2572 or g.23117.CDS.1135 or g.23117.CDS.722